# C5-Branched dibasic acid metabolism - Paenibacillus sp. lzh-N1
KEGG pathway plzh00660
Organism: Paenibacillus sp. lzh-N1 (Prokaryotes > Bacteria > Bacilli > Paenibacillus)
Genes are placed on KEGG's reference pathway by orthology. The organism may not use every step.
Only part of this genome's gene assignments is listed here.
Class: Metabolism > Carbohydrate metabolism

Reactions
(R)-2-Methylmalate <=> 2-Methylmaleate. (R)-2-Methylmalate <=> 2-Methylmaleate + H2O (R03896, EC 4.2.1.35). Catalysed by 3-isopropylmalate/(R)-2-methylmalate dehydratase large subunit: leuC (C0638_18825).
2-Methylmaleate <=> D-erythro-3-Methylmalate. 2-Methylmaleate + H2O <=> D-erythro-3-Methylmalate (R03898, EC 4.2.1.35). Catalysed by 3-isopropylmalate/(R)-2-methylmalate dehydratase large subunit: leuC.
Pyruvate => (S)-2-Acetolactate. (S)-2-Acetolactate + CO2 <=> 2 Pyruvate (R00226, EC 2.2.1.6). Catalysed by acetolactate synthase I/II/III large subunit: ilvB (C0638_00595).
(S)-2-Acetolactate => (R)-Acetoin. (S)-2-Acetolactate <=> (R)-Acetoin + CO2 (R02948, EC 4.1.1.5). Catalysed by acetolactate decarboxylase: budA (C0638_22535).
Itaconate <=> Itaconyl-CoA. ATP + Itaconate + CoA <=> ADP + Orthophosphate + Itaconyl-CoA (R02404, EC 6.2.1.5). Catalysed by succinyl-CoA synthetase alpha subunit: C0638_23335.
